Psychrobacter_cryohalolentis_S28_bc23__testmultiplegenomes.RAST.fbamodel (TheMEMOLab/SalmonMicrobialGenomeAtlas_SMGA): Propanoate metabolism
Organism: Psychrobacter cryohalolentis
9 reactions and 11 genes.
The model file names no subsystems; reactions are grouped by the subsystem or pathway that their identifiers have in BiGG, VMH, KEGG or MetaCyc, so a group may be only a fragment of its pathway.

- Methylisocitrate <-> Pyruvate + Succinate in the cytosol_0. 2S 3R 3 hydroxybutane 1 2 3 tricarboxylate pyruvate lyase succinate forming (EC 4.1.3.30), encoded by Psychrobacter_cryohalolentis_S28_bc23__testmultiplegenomes.RAST.CDS.1436.
- CoA + Propionyladenylate -> AMP + H+ + Propionyl-CoA in the cytosol_0. Propionyladenylate CoA propionyltransferase (EC 6.2.1.1, 6.2.1.17), encoded by Psychrobacter_cryohalolentis_S28_bc23__testmultiplegenomes.RAST.CDS.213.
- Phosphate + Propionyl-CoA <-> CoA + Propionyl phosphate in the cytosol_0. propanoyl CoA phosphate propanoyltransferase (EC 2.3.1.-, 2.3.1.222, 2.3.1.8), encoded by Psychrobacter_cryohalolentis_S28_bc23__testmultiplegenomes.RAST.CDS.238.
- H2O + Oxaloacetate + Propionyl-CoA -> CoA + H+ + 2-Methylcitrate in the cytosol_0. propanoyl CoA oxaloacetate C propanoyltransferase thioester hydrolysing 1 carboxyethyl forming (EC 2.3.3.5, 4.1.3.31), encoded by Psychrobacter_cryohalolentis_S28_bc23__testmultiplegenomes.RAST.CDS.1435.
- 2-Methylcitrate <-> H2O + cis-2-Methylaconitate in the cytosol_0. 2-Hydroxybutane-1,2,3-tricarboxylate hydro-lyase (EC 4.2.1.79), encoded by Psychrobacter_cryohalolentis_S28_bc23__testmultiplegenomes.RAST.CDS.1426.
- Methylisocitrate <-> H2O + cis-2-Methylaconitate in the cytosol_0. (2S,3R)-3-Hydroxybutane-1,2,3-tricarboxylate hydro-lyase (EC 4.2.1.99), encoded by Psychrobacter_cryohalolentis_S28_bc23__testmultiplegenomes.RAST.CDS.817.
- ATP + CoA + Propionate -> ADP + Phosphate + Propionyl-CoA in the cytosol_0. Propanoate:CoA ligase (ADP-forming) (EC 6.2.1.13), encoded by Psychrobacter_cryohalolentis_S28_bc23__testmultiplegenomes.RAST.CDS.1643.
- NADPH + H+ + 2-Oxopropanal <-> NADP + Acetol in the cytosol_0. aldose reductase (methylglyoxal) (EC 1.1.1.-), encoded by Psychrobacter_cryohalolentis_S28_bc23__testmultiplegenomes.RAST.CDS.1128.
- NADH + H+ + Propanal <-> NAD + Optal in the cytosol_0. Propane-1,3-diol:NAD+ 1-oxidoreductase (EC 1.1.1.1, 1.1.1.202), encoded by Psychrobacter_cryohalolentis_S28_bc23__testmultiplegenomes.RAST.CDS.2569 or Psychrobacter_cryohalolentis_S28_bc23__testmultiplegenomes.RAST.CDS.1546 or Psychrobacter_cryohalolentis_S28_bc23__testmultiplegenomes.RAST.CDS.982.